bin_133 (David-Lee86/min-com-choc): lipoate salvage II
Organism: an organism or community that the file does not name
4 reactions and 1 gene.

reaction | equation | compartment | EC | gene rule | PMID
RXN-13031: lipoamidase | a [lipoyl-carrier protein]-N6-[(R)-lipoyl]-L-lysine + H2O → a [lipoyl-carrier protein]-L-lysine + (R)-lipoate | cytosol | - | - | -
RXN-8654: ATP:lipoate adenylyltransferase | H+ + (R)-lipoate + ATP → [(R)-lipoyl]adenylate + diphosphate | cytosol | - | - | -
RXN-13039: lipoate-protein ligase | [(R)-lipoyl]adenylate + [glycine cleavage system lipoyl-carrier protein]-L-lysine → a [glycine-cleavage complex H protein] N6-[(R)-lipoyl]-L-lysine + AMP + 2 H+ | cytosol | - | - | -
RXN-13032: lipoyltransferase | a [glycine-cleavage complex H protein] N6-[(R)-lipoyl]-L-lysine + a [lipoyl-carrier protein]-L-lysine → a [lipoyl-carrier protein]-N6-[(R)-lipoyl]-L-lysine + [glycine cleavage system lipoyl-carrier protein]-L-lysine | cytosol | - | bin_133_contig7_55918_56718_- | -